One subsystem of filtered-Reactions.tbl (DriesClose/Validation-PaRMMoSaHN), a genome-scale metabolic model of an organism or community that the file does not name: 13 reactions and 4 genes.

1. Ribulose Phosphate 3 Epimerase, EC 5.1.3.1
   L-ribulose-5-phosphate ⇌ L-Xylulose 5-phosphate  (cytosol)
   Genes: KDHFCO_05000 or KDHFCO_11400

2. D-ribose-5-phosphate aldose-ketose-isomerase, EC 5.3.1.6
   ribose-5-phosphate ⇌ D-Ribulose5-phosphate  (cytosol)
   Genes: KDHFCO_13065

3. D-Ribulose-5-phosphate 3-epimerase, EC 5.1.3.1
   D-Ribulose5-phosphate ⇌ D-Xylulose5-phosphate  (cytosol)
   Genes: KDHFCO_05000 or KDHFCO_11400

4. D-Fructose 6-phosphate:D-glyceraldehyde-3-phosphate glycolaldehyde transferase, EC 2.2.1.1
   D-fructose-6-phosphate + Glyceraldehyde3-phosphate ⇌ D-Xylulose5-phosphate + D-Erythrose4-phosphate  (cytosol)
   Genes: KDHFCO_04545

5. Sedoheptulose-7-phosphate:D-glyceraldehyde-3-phosphate glycolaldehyde transferase, EC 2.2.1.1
   Glyceraldehyde3-phosphate + Sedoheptulose7-phosphate ⇌ ribose-5-phosphate + D-Xylulose5-phosphate  (cytosol)
   Genes: KDHFCO_04545

6. sedoheptulose-7-phosphate:D-glyceraldehyde-3-phosphate glycolaldehydetransferase, EC 2.2.1.1
   ribose-5-phosphate + Aminofructose 6-phosphate ⇌ Sedoheptulose7-phosphate + Iminoerythrose 4-phosphate  (cytosol)
   Genes: KDHFCO_04545

7. D-Sedoheptulose-7-phosphate:thiamin diphosphate glycolaldehydetransferase, EC 2.2.1.1
   TPP + Sedoheptulose7-phosphate ⇌ ribose-5-phosphate + 2-(1,2-Dihydroxyethyl)-TPP  (cytosol)
   Genes: KDHFCO_04545

8. D-xylulose-5-phosphate:thiamin diphosphate glycolaldehydetransferase, EC 2.2.1.1
   TPP + D-Xylulose5-phosphate ⇌ Glyceraldehyde3-phosphate + 2-(1,2-Dihydroxyethyl)-TPP  (cytosol)
   Genes: KDHFCO_04545

9. Sedoheptulose-7-phosphate:D-glyceraldehyde-3-phosphate glycolaldehyde transferase, EC 2.2.1.1
   Glyceraldehyde3-phosphate + Sedoheptulose7-phosphate ⇌ D-Xylulose5-phosphate + alpha-D-Ribose 5-phosphate  (cytosol)
   Genes: KDHFCO_04545

10. beta-D-Fructose 6-phosphate:D-glyceraldehyde-3-phosphate glycolaldehyde transferase, EC 2.2.1.1
   Glyceraldehyde3-phosphate + 6-O-phosphonato-beta-D-fructofuranose ⇌ D-Xylulose5-phosphate + D-Erythrose4-phosphate  (cytosol)
   Genes: KDHFCO_04545

11. D-ribose-5-phosphate aldose-ketose-isomerase, EC 5.3.1.6
   alpha-D-Ribose 5-phosphate ⇌ D-Ribulose5-phosphate  (cytosol)
   Genes: KDHFCO_13065

12. sedoheptulose-7-phosphate:D-glyceraldehyde-3-phosphate glycolaldehydetransferase, EC 2.2.1.1
   Aminofructose 6-phosphate + alpha-D-Ribose 5-phosphate ⇌ Sedoheptulose7-phosphate + Iminoerythrose 4-phosphate  (cytosol)
   Genes: KDHFCO_04545

13. D-Sedoheptulose-7-phosphate:thiamin diphosphate glycolaldehydetransferase, EC 2.2.1.1
   TPP + Sedoheptulose7-phosphate ⇌ 2-(1,2-Dihydroxyethyl)-TPP + alpha-D-Ribose 5-phosphate  (cytosol)
   Genes: KDHFCO_04545

Genes: KDHFCO_13065, KDHFCO_04545, KDHFCO_05000, KDHFCO_11400

Subsystem: pentose phosphate pathway (non-oxidative branch)